Cardiolipin Biosynthesis CL(22:5(7Z,10Z,13Z,16Z,19Z)/22:5(7Z,10Z,13Z,16Z,19Z)/22:5(7Z,10Z,13Z,16Z,19Z)/16:0) (SMP0255511)

Organism: Homo sapiens
Category: Metabolite Pathway / Metabolic

Description:
Cardiolipin (CL) is an important component of the inner mitochondrial membrane where it constitutes about 20% of the total lipid composition. It is essential for the optimal function of numerous enzymes that are involved in mitochondrial energy metabolism (Wikipedia). Cardiolipin biosynthesis occurs mainly in the mitochondria, but there also exists an alternative synthesis route for CDP-diacylglycerol that takes place in the endoplasmic reticulum. This second route may supplement this pathway. All membrane-localized enzymes are coloured dark green in the image. First, dihydroxyacetone phosphate (or glycerone phosphate) from glycolysis is used by the cytosolic enzyme glycerol-3-phosphate dehydrogenase [NAD(+)] to synthesize sn-glycerol 3-phosphate. Second, the mitochondrial outer membrane enzyme glycerol-3-phosphate acyltransferase esterifies an acyl-group to the sn-1 position of sn-glycerol 3-phosphate to form 1-acyl-sn-glycerol 3-phosphate (lysophosphatidic acid or LPA). Third, the enzyme 1-acyl-sn-glycerol-3-phosphate acyltransferase converts LPA into phosphatidic acid (PA or 1,2-diacyl-sn-glycerol 3-phosphate) by esterifying an acyl-group to the sn-2 position of the glycerol backbone. PA is then transferred to the inner mitochondrial membrane to continue cardiolipin synthesis. Fourth, magnesium-dependent phosphatidate cytidylyltransferase catalyzes the conversion of PA into CDP-diacylglycerol. Fifth, CDP-diacylglycerol--glycerol-3-phosphate 3-phosphatidyltransferase synthesizes phosphatidylglycerophosphate (PGP). Sixth, phosphatidylglycerophosphatase and protein-tyrosine phosphatase dephosphorylates PGP to form phosphatidylglycerol (PG). Last, cardiolipin synthase catalyzes the synthesis of cardiolipin by transferring a phosphatidyl group from a second CDP-diacylglycerol to PG. It requires a divalent metal cation cofactor.

Reactions among these elements:
1. Dihydroxyacetone phosphate + NADH => Glycerol 3-phosphate + NAD; catalysed by Glycerol-3-phosphate dehydrogenase [NAD(+)], cytoplasmic (GPD1)
2. Clupanodonoyl-CoA + Glycerol 3-phosphate => Coenzyme A + LysoPA(22:5(7Z,10Z,13Z,16Z,19Z)/0:0); catalysed by Glycerol-3-phosphate acyltransferase (GPAM)
3. LysoPA(22:5(7Z,10Z,13Z,16Z,19Z)/0:0) + Clupanodonoyl-CoA => PA(22:5(7Z,10Z,13Z,16Z,19Z)/22:5(7Z,10Z,13Z,16Z,19Z)) + Coenzyme A; catalysed by 1-Acyl-sn-glycerol-3-phosphate acyltransferase epsilon (AGPAT5)
4. Cytidine triphosphate + PA(22:5(7Z,10Z,13Z,16Z,19Z)/22:5(7Z,10Z,13Z,16Z,19Z)) => Pyrophosphate + CDP-DG(22:5(7Z,10Z,13Z,16Z,19Z)/22:5(7Z,10Z,13Z,16Z,19Z)); catalysed by Phosphatidate cytidylyltransferase 2 (CDS2)
5. CDP-DG(22:5(7Z,10Z,13Z,16Z,19Z)/22:5(7Z,10Z,13Z,16Z,19Z)) + Glycerol 3-phosphate => PGP(22:5(7Z,10Z,13Z,16Z,19Z)/22:5(7Z,10Z,13Z,16Z,19Z)) + Cytidine monophosphate; catalysed by CDP-diacylglycerol--glycerol-3-phosphate 3-phosphatidyltransferase, mitochondrial (PGS1)

Proteins:
Glycerol-3-phosphate dehydrogenase [NAD(+)], cytoplasmic (GPD1, P21695); 1-Acyl-sn-glycerol-3-phosphate acyltransferase epsilon (AGPAT5, Q9NUQ2); Phosphatidate cytidylyltransferase 2 (CDS2, O95674); CDP-diacylglycerol--glycerol-3-phosphate 3-phosphatidyltransferase, mitochondrial (PGS1, Q32NB8); Phosphatidylglycerophosphatase and protein-tyrosine phosphatase 1 (PTPMT1, Q8WUK0); Cardiolipin synthase (CRLS1, Q9UJA2); Glycerol-3-phosphate acyltransferase

Genes in the diagram:
GPAM

Metabolites:
CDP-DG(22:5(7Z,10Z,13Z,16Z,19Z)/16:0); CDP-DG(22:5(7Z,10Z,13Z,16Z,19Z)/22:5(7Z,10Z,13Z,16Z,19Z)); Clupanodonoyl-CoA; Coenzyme A; Cytidine monophosphate; Cytidine triphosphate; Dihydroxyacetone phosphate; Glycerol 3-phosphate; Hydrogen Ion; LysoPA(22:5(7Z,10Z,13Z,16Z,19Z)/0:0); NAD; NADH; PA(22:5(7Z,10Z,13Z,16Z,19Z)/22:5(7Z,10Z,13Z,16Z,19Z)); PG(16:0/16:0); PGP(22:5(7Z,10Z,13Z,16Z,19Z)/22:5(7Z,10Z,13Z,16Z,19Z)); Phosphate; Pyrophosphate; Water

References:
PMID 24549054, PMID 7772607, PMID 14702039, PMID 17974005, PMID 15164054